Path2Models BMID000000141644: Pentose and glucuronate interconversions
Organism: Chlamydophila pecorum (strain ATCC VR-628 / E58)
1 reaction and 2 genes.
The model assigns no subsystems; reactions are grouped by the KEGG pathway of their KEGG reaction, so a group may be only a fragment of its pathway. Arrows are two-way because the pipeline did not curate directions.

1. D-Ribulose-5-phosphate 3-epimerase (MNXR4653_i), EC 5.1.3.1
   D-xylulose 5-phosphate(2-) <-> D-ribulose 5-phosphate(2-)  (intracellular)
   Genes: G5S_0954 or MetaCyc_GHCA_879_MONOMER

Genes: G5S_0954, MetaCyc_GHCA_879_MONOMER